Caffeine metabolism in an organism or community that the file does not name
Subsystem of S93_minglc_871_04-11-2021 (andreas-wagner-uzh/community-assembly-2022), a genome-scale metabolic model of an organism or community that the file does not name. It holds 7 reactions.
The model file names no subsystems; reactions are grouped by the subsystem or pathway that their identifiers have in BiGG, VMH, KEGG or MetaCyc, so a group may be only a fragment of its pathway.

- S-Adenosyl-L-methionine + Theobromine → S-Adenosyl-homocysteine + Caffeine in the cytosol. S-adenosyl-L-methionine:3,7-dimethylxanthine N1-methyltransferase, no gene assigned.
- NADPH + O2 + H+ + Caffeine → H2O + NADP + Formaldehyde + Paraxanthine in the cytosol. rxn07729, no gene assigned.
- S-Adenosyl-L-methionine + Paraxanthine → S-Adenosyl-homocysteine + Caffeine in the cytosol. S-adenosyl-L-methionine:1,7-dimethylxanthine N3-methyltransferase, no gene assigned.
- H2O + 7-Methylxanthosine → H+ + rib-D + 7-Methylxanthine in the cytosol. 7-methylxanthosine ribohydrolase, no gene assigned.
- NADPH + O2 + H+ + Theobromine → H2O + NADP + Formaldehyde + 3-Methylxanthine in the cytosol. rxn07754, no gene assigned.
- NADH + O2 + H+ + 3-Methylxanthine → H2O + NAD + Formaldehyde + xan in the cytosol. rxn07757, no gene assigned.
- NADH + O2 + H+ + Theobromine → H2O + NAD + Formaldehyde + 3-Methylxanthine in the cytosol. rxn07753, no gene assigned.